One subsystem of blankName (saracardoso/Metabolic_Models), a genome-scale metabolic model of Homo sapiens: 19 reactions and 11 genes.

1. MAR03301, EC 1.3.3.6
   linoleoyl-CoA + O2 => H2O2 + trans,cis,cis-2,9,12-octadecatrienoyl-CoA  (peroxisome)
   Genes: ACOX3 or ACOX1
   Evidence: PMID 8973539, 10407780, 11356167

2. MAR03302, EC 4.2.1.17
   H2O + trans,cis,cis-2,9,12-octadecatrienoyl-CoA => (3S)-3-hydroxylinoleoyl-CoA  (peroxisome)
   Genes: HADHA and EHHADH and ECI1 and ECI2
   Evidence: PMID 9920399, 10407780, 7923814, 9568246

3. MAR03304, EC 1.1.1.35, 1.1.1.211
   (3S)-3-hydroxylinoleoyl-CoA + NAD+ => 3-oxolinoleoyl-CoA + H+ + NADH  (peroxisome)
   Genes: ACAA1 and EHHADH and HSD17B4
   Evidence: PMID 7846063

4. MAR03305, EC 2.3.1.16
   3-oxolinoleoyl-CoA + CoA => acetyl-CoA + cis,cis-palmito-7,10-dienoyl-CoA  (peroxisome)
   Genes: ACAA1 and MYO5B
   Evidence: PMID 10407780, 9920399, 7923814, 9568246

5. MAR03306, EC 1.3.3.6
   cis,cis-palmito-7,10-dienoyl-CoA + O2 => H2O2 + trans,cis,cis-2,7,10-hexadecatrienoyl-CoA  (peroxisome)
   Genes: ACOX3 or ACOX1
   Evidence: PMID 8973539, 10407780, 11356167

6. MAR03307, EC 4.2.1.17
   H2O + trans,cis,cis-2,7,10-hexadecatrienoyl-CoA => (3S)-3-hydroxy-cis,cis-palmito-7,10-dienoyl-CoA  (peroxisome)
   Genes: HADHA and EHHADH and ECI1 and ECI2
   Evidence: PMID 9920399, 9568246, 7923814, 10407780, 7775433, 10407780

7. MAR03309, EC 1.1.1.35, 1.1.1.211
   (3S)-3-hydroxy-cis,cis-palmito-7,10-dienoyl-CoA + NAD+ => 3-oxo-cis,cis-7,10-hexadecadienoyl-CoA + H+ + NADH  (peroxisome)
   Genes: ACAA1 and EHHADH and HSD17B4
   Evidence: PMID 10407780, 7775433

8. MAR03310, EC 2.3.1.16
   3-oxo-cis,cis-7,10-hexadecadienoyl-CoA + CoA => acetyl-CoA + cis,cis-myristo-5,8-dienoyl-CoA  (peroxisome)
   Genes: ACAA1 and MYO5B
   Evidence: PMID 10407780, 9568246, 7923814, 9920399, 7775433, 10407780

9. MAR03311, EC 1.3.3.6
   cis,cis-myristo-5,8-dienoyl-CoA + O2 => H2O2 + trans-2-cis,cis-5,8-tetradecatrienoyl-CoA  (peroxisome)
   Genes: ACOX3 or ACOX1
   Evidence: PMID 8973539, 10407780, 11356167

10. MAR03312, EC 4.2.1.17
   H2O + trans-2-cis,cis-5,8-tetradecatrienoyl-CoA => 3(S)-hydroxy-(5Z,8Z)-tetradecadienoyl-CoA  (peroxisome)
   Genes: HADHA and EHHADH and ECI1 and ECI2
   Evidence: PMID 9920399, 10407780, 7923814, 9568246

11. MAR03314, EC 1.1.1.35, 1.1.1.211
   3(S)-hydroxy-(5Z,8Z)-tetradecadienoyl-CoA + NAD+ => 3-oxo-cis,cis-5,8-tetradecadienoyl-CoA + H+ + NADH  (peroxisome)
   Genes: ACAA1 and EHHADH and HSD17B4
   Evidence: PMID 11451959

12. MAR03315, EC 2.3.1.16
   3-oxo-cis,cis-5,8-tetradecadienoyl-CoA + CoA => acetyl-CoA + cis,cis-3,6-dodecadienoyl-CoA  (peroxisome)
   Genes: ACAA1 and MYO5B
   Evidence: PMID 10407780, 9920399, 7923814, 9568246

13. MAR03316, EC 5.3.3.8
   cis,cis-3,6-dodecadienoyl-CoA => trans,cis-lauro-2,6-dienoyl-CoA  (peroxisome)
   Genes: HADHA and EHHADH and ECI1 and ECI2
   Evidence: PMID 10407780

14. MAR03317, EC 4.2.1.17
   H2O + trans,cis-lauro-2,6-dienoyl-CoA => (3S)-3-hydroxydodec-cis-6-enoyl-CoA  (peroxisome)
   Genes: HADHA and EHHADH and ECI1 and ECI2
   Evidence: PMID 9920399, 10407780, 7923814, 9568246

15. MAR03319, EC 1.1.1.35, 1.1.1.211
   (3S)-3-hydroxydodec-cis-6-enoyl-CoA + NAD+ => 3-oxolaur-6-cis-enoyl-CoA + H+ + NADH  (peroxisome)
   Genes: ACAA1 and EHHADH and HSD17B4

16. MAR03320, EC 2.3.1.16
   3-oxolaur-6-cis-enoyl-CoA + CoA => 4-cis-decenoyl-CoA + acetyl-CoA  (peroxisome)
   Genes: ACAA1 and MYO5B
   Evidence: PMID 7923814, 9920399, 10407780, 9568246

17. MAR03321, EC 1.3.3.6
   4-cis-decenoyl-CoA => 2-trans-4-cis-decadienoyl-CoA + 2 H+  (peroxisome)
   Genes: ACOX3 or ACOX1
   Evidence: PMID 8973539, 10407780, 11356167 Closed in the default model.

18. MAR03322, EC 1.3.1.34
   2-trans-4-cis-decadienoyl-CoA + H+ + NADH => NAD+ + trans-3-decenoyl-CoA  (peroxisome)
   Genes: DECR1 or DECR2
   Evidence: PMID 7775433, 11356164

19. MAR03323, EC 5.3.3.8
   (2E)-decenoyl-CoA <=> trans-3-decenoyl-CoA  (peroxisome)
   Genes: HADHA and EHHADH and ECI1 and ECI2

Genes: ACOX3, ACOX1, HADHA, EHHADH, ECI1, ECI2, ACAA1, HSD17B4, MYO5B, DECR1, DECR2

Subsystem: Beta oxidation of di-unsaturated fatty acids (n-6) (peroxisomal)